# Metabolic pathways - Neisseria meningitidis 053442 (serogroup C) (part 6 of 6)
KEGG pathway nmn01100
Organism: Neisseria meningitidis 053442 (serogroup C) (Prokaryotes > Bacteria > Betaproteobacteria > Neisseria)
Projected from a reference pathway through KEGG orthologs, so not all of it need apply to this organism.

## Other genes on the map
* ponA (NMCC_0421): penicillin-binding protein 1 [K05366; EC 2.4.99.28, 3.4.16.4]
* NMCC_0839: D-alanyl-D-alanine carboxypeptidase [K07258; EC 3.4.16.4]
* pbp3 (NMCC_0431): Penicillin-binding protein 3 [K07259; EC 3.4.16.4, 3.4.21.-]

## Modules complete in this genome
* Valine/isoleucine biosynthesis, pyruvate => valine / 2-oxobutanoate => isoleucine (M00019)
* Cysteine biosynthesis, serine => cysteine (M00021)
* Shikimate pathway, phosphoenolpyruvate + erythrose-4P => chorismate (M00022)
* Tryptophan biosynthesis, chorismate => tryptophan (M00023)
* Phenylalanine biosynthesis, chorismate => phenylpyruvate => phenylalanine (M00024)
* Tyrosine biosynthesis, chorismate => HPP => tyrosine (M00025)
* Tetrahydrofolate biosynthesis, GTP => THF (M00126)
* Histidine biosynthesis, PRPP => histidine (M00026)
* Ornithine biosynthesis, glutamate => ornithine (M00028)
* De novo purine biosynthesis, PRPP + glutamine => IMP (M00048)
* Adenine ribonucleotide biosynthesis, IMP => ADP,ATP (M00049)
* Guanine ribonucleotide biosynthesis, IMP => GDP,GTP (M00050)
* De novo pyrimidine biosynthesis, glutamine (+ PRPP) => UMP (M00051)
* Pyrimidine ribonucleotide biosynthesis, UMP => UDP/UTP,CDP/CTP (M00052)
* Cytochrome c oxidase, cbb3-type (M00156)
* Deoxyribonucleotide biosynthesis, ADP/GDP/CDP/UDP => dATP/dGTP/dCTP/dUTP (M00053)
* beta-Oxidation, acyl-CoA synthesis (M00086)
* CMP-KDO biosynthesis, ribulose-5P => CMP-KDO (M00063)
* ADP-LDmanHep biosynthesis, sedoheptulose-7P => ADP-LDmanHep (M00064)
* C1-unit interconversion, prokaryotes (M00140)
* NADH:quinone oxidoreductase, prokaryotes (M00144)
* Succinate dehydrogenase, prokaryotes (M00149)
* Citrate cycle, first carbon oxidation, oxaloacetate => 2-oxoglutarate (M00010)
* Citrate cycle, second carbon oxidation, 2-oxoglutarate => oxaloacetate (M00011)
* Glycolysis, core module involving three-carbon compounds (M00002)
* Pentose phosphate pathway (Pentose phosphate cycle) (M00004)
* PRPP biosynthesis, ribose-5P => PRPP (M00005)
* Pentose phosphate pathway, oxidative phase, glucose-6P => ribulose-5P (M00006)
* NAD biosynthesis, aspartate => quinolinate => NAD (M00115)
* Glutathione biosynthesis, glutamate => glutathione (M00118)
* Pentose phosphate pathway, non-oxidative phase, fructose-6P => ribose-5P (M00007)
* Entner-Doudoroff pathway, glucose-6P => glyceraldehyde-3P + pyruvate (M00008)
* Citrate cycle (TCA cycle, Krebs cycle) (M00009)
* Proline biosynthesis, glutamate => proline (M00015)
* Lysine biosynthesis, succinyl-DAP pathway, aspartate => lysine (M00016)
* Threonine biosynthesis, aspartate => homoserine => threonine (M00018)
* Coenzyme A biosynthesis, pantothenate => CoA (M00120)
* Heme biosynthesis, plants and bacteria, glutamate => heme (M00121)
* Biotin biosynthesis, pimeloyl-ACP/CoA => biotin (M00123)
* Cytochrome bc1 complex respiratory unit (M00151)
* UDP-Glc biosynthesis, Glc => UDP-Glc (M00549)
* Glycine cleavage system (M00621)
* Isoleucine biosynthesis, threonine => 2-oxobutanoate => isoleucine (M00570)
* Pimeloyl-ACP biosynthesis, BioC-BioH pathway, malonyl-ACP => pimeloyl-ACP (M00572)
* F-type ATPase, prokaryotes and chloroplasts (M00157)
* Phosphate acetyltransferase-acetate kinase pathway, acetyl-CoA => acetate (M00579)
* Leucine biosynthesis, 2-oxoisovalerate => 2-oxoisocaproate (M00432)
* Fatty acid biosynthesis, initiation (M00082)
* Fatty acid biosynthesis, elongation (M00083)
* Pyruvate oxidation, pyruvate => acetyl-CoA (M00307)
* Phosphatidylethanolamine (PE) biosynthesis, PA => PS => PE (M00093)
* Arginine biosynthesis, ornithine => arginine (M00844)
* Siroheme biosynthesis, glutamyl-tRNA => siroheme (M00846)
* dTDP-L-Rha biosynthesis, Glc-1P => dTDP-L-Rha (M00793)
* Lipoic acid biosynthesis, plants and bacteria, octanoyl-ACP => dihydrolipoyl-E2/H (M00881)
* Pyrimidine deoxyribonucleotide biosynthesis, UDP => dTTP (M00938)
* CMP-Neu5Ac biosynthesis, bacteria, UDP-GlcNAc => CMP-Neu5Ac (M00922)
* Proline degradation, proline => glutamate (M00970)
* UDP-GlcNAc biosynthesis, prokaryotes, Fru-6P => UDP-GlcNAc (M00909)
* UDP-MurNAc biosynthesis, Fru-6P => UDP-MurNAc (M00995)
* PreQ1 biosynthesis, GTP => 7-Aminomethyl-7-deazaguanine (M00988)
* UDP-MurNAc biosynthesis, anhMurNAc => UDP-MurNAc (M00996)
* Methylcitrate cycle (M00982)

## Related pathways
* Glycolysis / Gluconeogenesis; Citrate cycle (TCA cycle); Pentose phosphate pathway; Pentose and glucuronate interconversions; Fructose and mannose metabolism; Galactose metabolism; Fatty acid biosynthesis; Fatty acid degradation; Ubiquinone and other terpenoid-quinone biosynthesis; Oxidative phosphorylation; Arginine biosynthesis; Purine metabolism; Pyrimidine metabolism; Alanine, aspartate and glutamate metabolism; Glycine, serine and threonine metabolism; Monobactam biosynthesis; Cysteine and methionine metabolism; Valine, leucine and isoleucine degradation; Valine, leucine and isoleucine biosynthesis; Lysine biosynthesis; Lysine degradation; Arginine and proline metabolism; Carbapenem biosynthesis; Histidine metabolism; Tyrosine metabolism; Phenylalanine metabolism; Benzoate degradation; Tryptophan metabolism; Phenylalanine, tyrosine and tryptophan biosynthesis; Novobiocin biosynthesis; beta-Alanine metabolism; Taurine and hypotaurine metabolism; Selenocompound metabolism; Cyanoamino acid metabolism; D-Amino acid metabolism; Glutathione metabolism; Starch and sucrose metabolism; Amino sugar and nucleotide sugar metabolism; Streptomycin biosynthesis; Polyketide sugar unit biosynthesis; Acarbose and validamycin biosynthesis; Lipopolysaccharide biosynthesis; O-Antigen nucleotide sugar biosynthesis; Exopolysaccharide biosynthesis; Peptidoglycan biosynthesis; Teichoic acid biosynthesis; Glycerolipid metabolism; Inositol phosphate metabolism; Glycerophospholipid metabolism; Ether lipid metabolism; alpha-Linolenic acid metabolism; Pyruvate metabolism; Chloroalkane and chloroalkene degradation; Naphthalene degradation; Glyoxylate and dicarboxylate metabolism; Propanoate metabolism; Butanoate metabolism; C5-Branched dibasic acid metabolism; One carbon pool by folate; Methane metabolism; Carbon fixation by Calvin cycle; Other carbon fixation pathways; Thiamine metabolism; Riboflavin metabolism; Vitamin B6 metabolism; Nicotinate and nicotinamide metabolism; Pantothenate and CoA biosynthesis; Biotin metabolism; Lipoic acid metabolism; Folate biosynthesis; Porphyrin metabolism; Terpenoid backbone biosynthesis; Carotenoid biosynthesis; Nitrogen metabolism; Sulfur metabolism; Biosynthesis of various plant secondary metabolites
